Selenocompound metabolism in Mycoplasma pneumoniae 309
Subsystem of Path2Models BMID000000141213, a genome-scale metabolic model of Mycoplasma pneumoniae 309. It holds 5 reactions and 3 genes.
The model assigns no subsystems; reactions are grouped by the KEGG pathway of their KEGG reaction, so a group may be only a fragment of its pathway. Arrows are two-way because the pipeline did not curate directions.

1. Hydrogen selenide:NADP+ oxidoreductase (MNXR15372_i), EC 1.8.1.2, 1.8.1.9
   2 H(+) + 3 H2O + 3 NADP(+) + hydrogen selenide ⇌ 5 H(+) + selenous acid + 3 NADPH  (intracellular)
   Genes: MPNA2400

2. Selenomethionine:tRNAMet ligase (AMP-forming) (MNXR59708_i), EC 6.1.1.10
   diphosphate(3-) + AMP + Sem-tRNA(Met) ⇌ L-selenomethionine + ATP + tRNA(Met)  (intracellular)
   Genes: MPNA0230

3. L-selenocysteine selenide-lyase (L-alanine-forming) (MNXR57189_i), EC 4.4.1.16
   H(+) + L-alanine zwitterion + an oxidized electron acceptor + hydrogen selenide ⇌ AH2 + L-selenocysteine zwitterion  (intracellular)
   Genes: MPNA4870

4. Se-methyl-L-selenocysteine methaneselenol-lyase (deaminating; pyruvate-forming) (MNXR61123_i), EC 4.4.1.16
   H2O + Se-methyl-L-selenocysteine zwitterion ⇌ NH4(+) + pyruvate + methylselenol  (intracellular)
   Genes: MPNA4870

5. methaneselenol:NADP+ oxidoreductase (MNXR61128_i), EC 1.8.1.9
   2 H2O + 2 NADP(+) + methylselenol ⇌ 2 H(+) + Methylselenic acid + 2 NADPH  (intracellular)
   Genes: MPNA2400

Genes: MPNA2400, MPNA0230, MPNA4870